Fatty acid synthesis in Limosilactobacillus reuteri
Subsystem of Lreu_0531 (Lactobacillus_reuteri_MM41A_GEM), a genome-scale metabolic model of Limosilactobacillus reuteri. It holds 19 reactions and 4 genes.
The model file names no subsystems; reactions are grouped by the subsystem or pathway that their identifiers have in BiGG, VMH, KEGG or MetaCyc, so a group may be only a fragment of its pathway.

1. Fatty acid biosynthesis (n-C10:0)
   Acetoacetyl-ACP + 11 H+ + 3 Malonyl-[acyl-carrier protein] + 8 NADPH → 3 Acyl carrier protein + 3 CO2 + Decanoyl-ACP (n-C10:0ACP) + 4 H2O + 8 NADP+  (cytosol)
   Genes: MBLCLPDI_01084

2. Fatty acid biosynthesis (n-C12:0)
   Decanoyl-ACP (n-C10:0ACP) + 3 H+ + Malonyl-[acyl-carrier protein] + 2 NADPH → Acyl carrier protein + CO2 + Dodecanoyl-ACP (n-C12:0ACP) + H2O + 2 NADP+  (cytosol)
   Genes: MBLCLPDI_01084

3. Fatty acid biosynthesis (n-C14:0)
   Dodecanoyl-ACP (n-C12:0ACP) + 3 H+ + Malonyl-[acyl-carrier protein] + 2 NADPH → Acyl carrier protein + CO2 + H2O + Myristoyl-ACP (n-C14:0ACP) + 2 NADP+  (cytosol)
   Genes: MBLCLPDI_01084

4. Fatty acid biosynthesis (n-C16:0)
   3 H+ + Malonyl-[acyl-carrier protein] + Myristoyl-ACP (n-C14:0ACP) + 2 NADPH → Acyl carrier protein + CO2 + H2O + 2 NADP+ + Palmitoyl-ACP (n-C16:0ACP)  (cytosol)
   Genes: MBLCLPDI_01084

5. Fatty acid biosynthesis (n-C18:0)
   3 H+ + Malonyl-[acyl-carrier protein] + 2 NADPH + Palmitoyl-ACP (n-C16:0ACP) → Acyl carrier protein + CO2 + H2O + 2 NADP+ + Octadecanoyl-ACP (n-C18:0ACP)  (cytosol)
   Genes: MBLCLPDI_01084

6. Fatty acid biosynthesis (n-C18:1)
   2 H+ + Malonyl-[acyl-carrier protein] + NADPH + Palmitoyl-ACP (n-C16:0ACP) → Acyl carrier protein + CO2 + H2O + NADP+ + Cis-octadec-11-enoyl-[acyl-carrier protein] (n-C18:1)  (cytosol)
   Genes: MBLCLPDI_01084

7. KAS HP2
   2 H+ + Malonyl-[acyl-carrier protein] + NADPH + Palmitoyl-ACP (n-C16:0ACP) → (R)-3-Hydroxyoctadecanoyl-[acyl-carrier protein] + Acyl carrier protein + CO2 + NADP+  (cytosol)
   Genes: MBLCLPDI_01084

8. Fatty acid biosynthesis (n-C16:1)
   2 H+ + Malonyl-[acyl-carrier protein] + Myristoyl-ACP (n-C14:0ACP) + NADPH → Acyl carrier protein + CO2 + H2O + Cis-hexadec-9-enoyl-[acyl-carrier protein] (n-C16:1) + NADP+  (cytosol)
   Genes: MBLCLPDI_01084

9. KAS HP
   2 H+ + Malonyl-[acyl-carrier protein] + Myristoyl-ACP (n-C14:0ACP) + NADPH → R-3-hydroxypalmitoyl-[acyl-carrier protein] + Acyl carrier protein + CO2 + NADP+  (cytosol)
   Genes: MBLCLPDI_01084

10. Fatty acid biosynthesis (n-C14:1)
   Dodecanoyl-ACP (n-C12:0ACP) + 2 H+ + Malonyl-[acyl-carrier protein] + NADPH → Acyl carrier protein + CO2 + H2O + NADP+ + Cis-tetradec-7-enoyl-[acyl-carrier protein] (n-C14:1)  (cytosol)
   Genes: MBLCLPDI_01084

11. B-ketoacyl synthetase (Iso-C14:0), EC 2.3.1.41
   14 H+ + Isobutyryl-CoA + 5 Malonyl CoA + 10 NADPH → 5 CO2 + 6 CoA + Fatty acid (Iso-C14:0) + 4 H2O + 10 NADP+  (cytosol)
   Genes: (MBLCLPDI_01077 and MBLCLPDI_01083 and MBLCLPDI_01084) or (MBLCLPDI_01081 and MBLCLPDI_01083 and MBLCLPDI_01084)

12. B-ketoacyl synthetase (Iso-C17:0), EC 2.3.1.41
   17 H+ + Isovaleryl-CoA + 6 Malonyl CoA + 12 NADPH → 6 CO2 + 7 CoA + Fatty acid (Iso-C17:0) + 5 H2O + 12 NADP+  (cytosol)
   Genes: (MBLCLPDI_01077 and MBLCLPDI_01083 and MBLCLPDI_01084) or (MBLCLPDI_01081 and MBLCLPDI_01083 and MBLCLPDI_01084)

13. B-ketoacyl synthetase (Anteiso-C17:0), EC 2.3.1.41
   2-Methylbutanoyl-CoA + 17 H+ + 6 Malonyl CoA + 12 NADPH → 6 CO2 + 7 CoA + Fatty acid (Anteiso-C17:0) + 5 H2O + 12 NADP+  (cytosol)
   Genes: (MBLCLPDI_01077 and MBLCLPDI_01083 and MBLCLPDI_01084) or (MBLCLPDI_01081 and MBLCLPDI_01083 and MBLCLPDI_01084)

14. B-ketoacyl synthetase (octadecanoate), EC 2.3.1.41
   Acetyl-CoA + 23 H+ + 8 Malonyl CoA + 16 NADPH → 8 CO2 + 9 CoA + 7 H2O + 16 NADP+ + Octadecanoate (n-C18:0)  (cytosol)
   Genes: (MBLCLPDI_01077 and MBLCLPDI_01083 and MBLCLPDI_01084) or (MBLCLPDI_01081 and MBLCLPDI_01083 and MBLCLPDI_01084)

15. B-ketoacyl synthetase (n-C18:1)
   Acetyl-CoA + 22 H+ + 8 Malonyl CoA + 15 NADPH → 8 CO2 + 9 CoA + 7 H2O + 15 NADP+ + Octadecenoate (n-C18:1)  (cytosol)
   Genes: (MBLCLPDI_01077 and MBLCLPDI_01083 and MBLCLPDI_01084) or (MBLCLPDI_01081 and MBLCLPDI_01083 and MBLCLPDI_01084)

16. B-ketoacyl synthetase (Iso-C15:0), EC 2.3.1.41
   14 H+ + Isovaleryl-CoA + 5 Malonyl CoA + 10 NADPH → 5 CO2 + 6 CoA + Fatty acid (Iso-C15:0) + 4 H2O + 10 NADP+  (cytosol)
   Genes: (MBLCLPDI_01077 and MBLCLPDI_01083 and MBLCLPDI_01084) or (MBLCLPDI_01081 and MBLCLPDI_01083 and MBLCLPDI_01084)

17. B-ketoacyl synthetase (Anteiso-C15:0), EC 2.3.1.41
   2-Methylbutanoyl-CoA + 14 H+ + 5 Malonyl CoA + 10 NADPH → 5 CO2 + 6 CoA + Fatty acid (Anteiso-C15:0) + 4 H2O + 10 NADP+  (cytosol)
   Genes: (MBLCLPDI_01077 and MBLCLPDI_01083 and MBLCLPDI_01084) or (MBLCLPDI_01081 and MBLCLPDI_01083 and MBLCLPDI_01084)

18. B-ketoacyl synthetase (Iso-C16:0), EC 2.3.1.41
   17 H+ + Isobutyryl-CoA + 6 Malonyl CoA + 12 NADPH → 6 CO2 + 7 CoA + Fatty acid (iso-C16:0) + 5 H2O + 12 NADP+  (cytosol)
   Genes: (MBLCLPDI_01077 and MBLCLPDI_01083 and MBLCLPDI_01084) or (MBLCLPDI_01081 and MBLCLPDI_01083 and MBLCLPDI_01084)

19. B-ketoacyl synthetase (n-C16:1)
   Acetyl-CoA + 19 H+ + 7 Malonyl CoA + 13 NADPH → 7 CO2 + 8 CoA + 6 H2O + Hexadecenoate (n-C16:1) + 13 NADP+  (cytosol)
   Genes: (MBLCLPDI_01077 and MBLCLPDI_01083 and MBLCLPDI_01084) or (MBLCLPDI_01081 and MBLCLPDI_01083 and MBLCLPDI_01084)